Metabolic pathways - Desulfuromonas soudanensis (part 3 of 7)
KEGG pathway des01100
Organism: Desulfuromonas soudanensis (Prokaryotes > Bacteria > Thermodesulfobacteriota > Desulfuromonas)
Projected from a reference pathway through KEGG orthologs, so not all of it need apply to this organism.

[Lipoic acid biosynthesis, plants and bacteria, octanoyl-ACP => dihydrolipoyl-E2/H (module M00881, complete in this genome)]
(4) [Glycine cleavage system H]-N6-octanoyl-L-lysine <=> Dihydrolipoylprotein. [Glycine cleavage system H]-N6-octanoyl-L-lysine + [Fe-S] cluster scaffold protein carrying a [4Fe-4S]2+ cluster + 2 S-Adenosyl-L-methionine + 2 Reduced [2Fe-2S] ferredoxin + 8 H+ <=> Dihydrolipoylprotein + [Fe-S] cluster scaffold protein + 2 Hydrogen sulfide + 4 Fe2+ + 2 L-Methionine + 2 5'-Deoxyadenosine + 2 Oxidized [2Fe-2S] ferredoxin (R12424, EC 2.8.1.8). Catalysed by lipoyl synthase: lipA.

[Thiamine salvage pathway, HMP/HET => TMP (module M00899, complete in this genome)]
(1) 5-(2-Hydroxyethyl)-4-methylthiazole <=> 4-Methyl-5-(2-phosphooxyethyl)thiazole. ATP + 5-(2-Hydroxyethyl)-4-methylthiazole <=> ADP + 4-Methyl-5-(2-phosphooxyethyl)thiazole (R04448, EC 2.7.1.50). Catalysed by hydroxyethylthiazole kinase: DSOUD_2545.
(2) New starting compound: 4-Amino-5-hydroxymethyl-2-methylpyrimidine <=> 4-Amino-2-methyl-5-(phosphooxymethyl)pyrimidine. ATP + 4-Amino-5-hydroxymethyl-2-methylpyrimidine <=> ADP + 4-Amino-2-methyl-5-(phosphooxymethyl)pyrimidine (R03471, EC 2.7.1.49). Catalysed by hydroxymethylpyrimidine kinase / phosphomethylpyrimidine kinase / thiamine-phosphate diphosphorylase: thiE_thiD (DSOUD_2968).
(3) 4-Amino-2-methyl-5-(phosphooxymethyl)pyrimidine <=> 4-Amino-5-hydroxymethyl-2-methylpyrimidine diphosphate. ATP + 4-Amino-2-methyl-5-(phosphooxymethyl)pyrimidine <=> ADP + 4-Amino-5-hydroxymethyl-2-methylpyrimidine diphosphate (R04509, EC 2.7.4.7). Catalysed by hydroxymethylpyrimidine kinase / phosphomethylpyrimidine kinase / thiamine-phosphate diphosphorylase: thiE_thiD.
(4) 4-Amino-5-hydroxymethyl-2-methylpyrimidine diphosphate + 4-Methyl-5-(2-phosphooxyethyl)thiazole <=> Thiamin monophosphate. 4-Amino-5-hydroxymethyl-2-methylpyrimidine diphosphate + 4-Methyl-5-(2-phosphooxyethyl)thiazole <=> Diphosphate + Thiamin monophosphate (R03223, EC 2.5.1.3). Catalysed by thiamine-phosphate pyrophosphorylase: DSOUD_2544, tenI (DSOUD_3002); hydroxymethylpyrimidine kinase / phosphomethylpyrimidine kinase / thiamine-phosphate diphosphorylase: thiE_thiD.

[Proline biosynthesis, glutamate => proline (module M00015, complete in this genome)]
(1) L-Glutamate <=> L-Glutamyl 5-phosphate. ATP + L-Glutamate <=> ADP + L-Glutamyl 5-phosphate (R00239, EC 2.7.2.11). Catalysed by glutamate 5-kinase: proB (DSOUD_0499).
(2) L-Glutamyl 5-phosphate <=> L-Glutamate 5-semialdehyde. L-Glutamate 5-semialdehyde + Orthophosphate + NADP+ <=> L-Glutamyl 5-phosphate + NADPH + H+ (R03313, EC 1.2.1.41). Catalysed by glutamate-5-semialdehyde dehydrogenase: proA (DSOUD_0498).
(3) L-Glutamate 5-semialdehyde <=> (S)-1-Pyrroline-5-carboxylate. L-Glutamate 5-semialdehyde <=> (S)-1-Pyrroline-5-carboxylate + H2O (R03314). Non-enzymatic.
(4) (S)-1-Pyrroline-5-carboxylate <=> L-Proline. L-Proline + NADP+ <=> (S)-1-Pyrroline-5-carboxylate + NADPH + H+ (R01251, EC 1.5.1.2). Catalysed by pyrroline-5-carboxylate reductase: proC (DSOUD_0713).

[Phosphatidylethanolamine (PE) biosynthesis, PA => PS => PE (module M00093, complete in this genome)]
(1) Phosphatidate <=> CDP-diacylglycerol. CTP + Phosphatidate <=> Diphosphate + CDP-diacylglycerol (R01799, EC 2.7.7.41). Catalysed by phosphatidate cytidylyltransferase: DSOUD_1334.
(2) CDP-diacylglycerol <=> Phosphatidylserine. CDP-diacylglycerol + L-Serine <=> CMP + Phosphatidylserine (R01800, EC 2.7.8.8). Catalysed by CDP-diacylglycerol---serine O-phosphatidyltransferase: DSOUD_1004, pssA (DSOUD_1343).
(3) Phosphatidylserine <=> Phosphatidylethanolamine. Phosphatidylserine <=> Phosphatidylethanolamine + CO2 (R02055, EC 4.1.1.65). Catalysed by phosphatidylserine decarboxylase: DSOUD_1342.

[Arginine biosynthesis, ornithine => arginine (module M00844, complete in this genome)]
(1) Carbamoyl phosphate + L-Ornithine <=> L-Citrulline. Carbamoyl phosphate + L-Ornithine <=> Orthophosphate + L-Citrulline (R01398, EC 2.1.3.3). Catalysed by ornithine carbamoyltransferase: argF (DSOUD_0923).
(2) L-Citrulline + L-Aspartate <=> N-(L-Arginino)succinate. ATP + L-Citrulline + L-Aspartate <=> AMP + Diphosphate + N-(L-Arginino)succinate (R01954, EC 6.3.4.5). Catalysed by argininosuccinate synthase: argG (DSOUD_0921).
(3) N-(L-Arginino)succinate <=> L-Arginine + Fumarate. N-(L-Arginino)succinate <=> Fumarate + L-Arginine (R01086, EC 4.3.2.1). Catalysed by argininosuccinate lyase: argH (DSOUD_0918).

[GDP-Man biosynthesis, Fru-6P => GDP-Man (module M01000, complete in this genome)]
(1) D-Fructose 6-phosphate <=> D-Mannose 6-phosphate. D-Mannose 6-phosphate <=> D-Fructose 6-phosphate (R00772, EC 5.3.1.8). Catalysed by mannose-1-phosphate guanylyltransferase / mannose-6-phosphate isomerase: DSOUD_2249.
(2) D-Mannose 6-phosphate <=> D-Mannose 1-phosphate (R01818, EC 5.4.2.8). Catalysed by phosphomannomutase: DSOUD_2248; mannose-1-phosphate guanylyltransferase / phosphomannomutase: DSOUD_3100.
(3) D-Mannose 1-phosphate <=> GDP-mannose. GTP + D-Mannose 1-phosphate <=> Diphosphate + GDP-mannose (R00885, EC 2.7.7.13). Catalysed by mannose-1-phosphate guanylyltransferase / mannose-6-phosphate isomerase: DSOUD_2249; mannose-1-phosphate guanylyltransferase / phosphomannomutase: DSOUD_3100.

[Cysteine biosynthesis, serine => cysteine (module M00021, complete in this genome)]
(1) L-Serine <=> O-Acetyl-L-serine. L-Serine + Acetyl-CoA <=> O-Acetyl-L-serine + CoA (R00586, EC 2.3.1.30). Catalysed by serine O-acetyltransferase: cysE (DSOUD_2211).
(2) O-Acetyl-L-serine + Hydrogen sulfide <=> L-Cysteine. O-Acetyl-L-serine + Hydrogen sulfide <=> L-Cysteine + Acetate (R00897, EC 2.5.1.47). Catalysed by cysteine synthase: cysK-1 (DSOUD_0765), cysK-2 (DSOUD_3213).

[Glutathione biosynthesis, glutamate => glutathione (module M00118, complete in this genome)]
(1) L-Glutamate <=> gamma-L-Glutamyl-L-cysteine. ATP + L-Glutamate + L-Cysteine <=> ADP + Orthophosphate + gamma-L-Glutamyl-L-cysteine (R00894, EC 6.3.2.2). Catalysed by glutamate---cysteine ligase: DSOUD_0342.
(2) gamma-L-Glutamyl-L-cysteine <=> Glutathione. ATP + gamma-L-Glutamyl-L-cysteine + Glycine <=> ADP + Orthophosphate + Glutathione (R00497, EC 6.3.2.3). Catalysed by glutathione synthase: DSOUD_2443.

[Phosphate acetyltransferase-acetate kinase pathway, acetyl-CoA => acetate (module M00579, complete in this genome)]
(1) Acetyl-CoA <=> Acetyl phosphate. Acetyl-CoA + Orthophosphate <=> CoA + Acetyl phosphate (R00230, EC 2.3.1.8). Catalysed by phosphate acetyltransferase: pta (DSOUD_2451); phosphate acetyltransferase: DSOUD_1176.
(2) Acetyl phosphate <=> Acetate. ATP + Acetate <=> ADP + Acetyl phosphate (R00315, EC 2.7.2.1). Catalysed by acetate kinase: ackA (DSOUD_0373), DSOUD_1407, DSOUD_2449.

[CAM (Crassulacean acid metabolism), light (module M00169, complete in this genome)]
(1) (S)-Malate <=> Pyruvate + CO2. (S)-Malate + NADP+ <=> Pyruvate + CO2 + NADPH + H+ (R00216, EC 1.1.1.40). Catalysed by malate dehydrogenase (oxaloacetate-decarboxylating)(NADP+): maeB (DSOUD_2061).
(2) Pyruvate <=> Phosphoenolpyruvate. ATP + Pyruvate + Orthophosphate <=> AMP + Phosphoenolpyruvate + Diphosphate (R00206, EC 2.7.9.1). Catalysed by pyruvate, orthophosphate dikinase: ppdK (DSOUD_3011).

[GDP-L-Fuc biosynthesis, GDP-Man => GDP-L-Fuc (module M01016, complete in this genome)]
(1) GDP-mannose <=> GDP-4-dehydro-6-deoxy-D-mannose. GDP-mannose <=> GDP-4-dehydro-6-deoxy-D-mannose + H2O (R00888, EC 4.2.1.47). Catalysed by GDPmannose 4,6-dehydratase: gmd (DSOUD_2254).
(2) GDP-4-dehydro-6-deoxy-D-mannose <=> GDP-L-fucose. GDP-L-fucose + NADP+ <=> GDP-4-dehydro-6-deoxy-D-mannose + NADPH + H+ (R05692, EC 1.1.1.271). Catalysed by GDP-L-fucose synthase: fcl (DSOUD_2253).

[UDP-GlcA/GalA biosynthesis, UDP-Glc => UDP-GlcA => UDP-GalA (module M00999, complete in this genome)]
(1) UDP-glucose <=> UDP-glucuronate. UDP-glucose + H2O + 2 NAD+ <=> UDP-glucuronate + 2 NADH + 2 H+ (R00286, EC 1.1.1.22). Catalysed by UDPglucose 6-dehydrogenase: ugd (DSOUD_2283).
(2) UDP-glucuronate <=> UDP-D-galacturonate (R01385, EC 5.1.3.6). Catalysed by UDP-glucuronate 4-epimerase: uge (DSOUD_2288).

[beta-Oxidation (module M00087, partly present)]
(1) Palmitoyl-CoA <=> trans-Hexadec-2-enoyl-CoA. Reaction R01279. No gene is listed for this step.
(2) trans-Hexadec-2-enoyl-CoA <=> (S)-3-Hydroxyhexadecanoyl-CoA. (S)-3-Hydroxyhexadecanoyl-CoA <=> trans-Hexadec-2-enoyl-CoA + H2O (R04738, EC 4.2.1.17). Catalysed by 3-hydroxyacyl-CoA dehydrogenase / enoyl-CoA hydratase / 3-hydroxybutyryl-CoA epimerase: DSOUD_2782.
(3) (S)-3-Hydroxyhexadecanoyl-CoA <=> 3-Oxopalmitoyl-CoA. (S)-3-Hydroxyhexadecanoyl-CoA + NAD+ <=> 3-Oxopalmitoyl-CoA + NADH + H+ (R04737, EC 1.1.1.35). Catalysed by 3-hydroxyacyl-CoA dehydrogenase / enoyl-CoA hydratase / 3-hydroxybutyryl-CoA epimerase: DSOUD_2782; 3-hydroxyacyl-CoA dehydrogenase: DSOUD_2008.
(4) 3-Oxopalmitoyl-CoA <=> Tetradecanoyl-CoA + Acetyl-CoA. Tetradecanoyl-CoA + Acetyl-CoA <=> CoA + 3-Oxopalmitoyl-CoA (R03991, EC 2.3.1.16). Catalysed by acetyl-CoA acyltransferase: DSOUD_2007, DSOUD_2215.
(5) Tetradecanoyl-CoA <=> trans-Tetradec-2-enoyl-CoA. Reaction R03990. No gene is listed for this step.
(6) trans-Tetradec-2-enoyl-CoA <=> (S)-3-Hydroxytetradecanoyl-CoA. (S)-3-Hydroxytetradecanoyl-CoA <=> trans-Tetradec-2-enoyl-CoA + H2O (R04740, EC 4.2.1.17). Catalysed by 3-hydroxyacyl-CoA dehydrogenase / enoyl-CoA hydratase / 3-hydroxybutyryl-CoA epimerase: DSOUD_2782.
(7) (S)-3-Hydroxytetradecanoyl-CoA <=> 3-Oxotetradecanoyl-CoA. (S)-3-Hydroxytetradecanoyl-CoA + NAD+ <=> 3-Oxotetradecanoyl-CoA + NADH (R04739, EC 1.1.1.35). Catalysed by 3-hydroxyacyl-CoA dehydrogenase / enoyl-CoA hydratase / 3-hydroxybutyryl-CoA epimerase: DSOUD_2782; 3-hydroxyacyl-CoA dehydrogenase: DSOUD_2008.
(8) 3-Oxotetradecanoyl-CoA <=> Lauroyl-CoA + Acetyl-CoA. Lauroyl-CoA + Acetyl-CoA <=> CoA + 3-Oxotetradecanoyl-CoA (R03858, EC 2.3.1.16). Catalysed by acetyl-CoA acyltransferase: DSOUD_2007, DSOUD_2215.
(9) Lauroyl-CoA <=> 2-trans-Dodecenoyl-CoA. Reaction R03857. No gene is listed for this step.
(10) 2-trans-Dodecenoyl-CoA <=> (S)-3-Hydroxydodecanoyl-CoA. (S)-3-Hydroxydodecanoyl-CoA <=> 2-trans-Dodecenoyl-CoA + H2O (R04170, EC 4.2.1.17). Catalysed by 3-hydroxyacyl-CoA dehydrogenase / enoyl-CoA hydratase / 3-hydroxybutyryl-CoA epimerase: DSOUD_2782.
(11) (S)-3-Hydroxydodecanoyl-CoA <=> 3-Oxododecanoyl-CoA. (S)-3-Hydroxydodecanoyl-CoA + NAD+ <=> 3-Oxododecanoyl-CoA + NADH + H+ (R04741, EC 1.1.1.35). Catalysed by 3-hydroxyacyl-CoA dehydrogenase / enoyl-CoA hydratase / 3-hydroxybutyryl-CoA epimerase: DSOUD_2782; 3-hydroxyacyl-CoA dehydrogenase: DSOUD_2008.
(12) 3-Oxododecanoyl-CoA <=> Decanoyl-CoA + Acetyl-CoA. Decanoyl-CoA + Acetyl-CoA <=> CoA + 3-Oxododecanoyl-CoA (R04742, EC 2.3.1.16). Catalysed by acetyl-CoA acyltransferase: DSOUD_2007, DSOUD_2215.
(13) Decanoyl-CoA <=> trans-Dec-2-enoyl-CoA. Reaction R04754. No gene is listed for this step.
(14) trans-Dec-2-enoyl-CoA <=> (S)-Hydroxydecanoyl-CoA. (S)-Hydroxydecanoyl-CoA <=> trans-Dec-2-enoyl-CoA + H2O (R04744, EC 4.2.1.17). Catalysed by 3-hydroxyacyl-CoA dehydrogenase / enoyl-CoA hydratase / 3-hydroxybutyryl-CoA epimerase: DSOUD_2782.
(15) (S)-Hydroxydecanoyl-CoA <=> 3-Oxodecanoyl-CoA. (S)-Hydroxydecanoyl-CoA + NAD+ <=> 3-Oxodecanoyl-CoA + NADH + H+ (R04743, EC 1.1.1.35). Catalysed by 3-hydroxyacyl-CoA dehydrogenase: DSOUD_2008.
(16) 3-Oxodecanoyl-CoA <=> Octanoyl-CoA + Acetyl-CoA. Octanoyl-CoA + Acetyl-CoA <=> CoA + 3-Oxodecanoyl-CoA (R03778, EC 2.3.1.16). Catalysed by acetyl-CoA acyltransferase: DSOUD_2007, DSOUD_2215.
(17) Octanoyl-CoA <=> trans-Oct-2-enoyl-CoA. Reaction R03777. No gene is listed for this step.
(18) trans-Oct-2-enoyl-CoA <=> (S)-3-Hydroxyoctanoyl-CoA. (S)-3-Hydroxyoctanoyl-CoA <=> trans-Oct-2-enoyl-CoA + H2O (R04746, EC 4.2.1.17). Catalysed by 3-hydroxyacyl-CoA dehydrogenase / enoyl-CoA hydratase / 3-hydroxybutyryl-CoA epimerase: DSOUD_2782.
(19) (S)-3-Hydroxyoctanoyl-CoA <=> 3-Oxooctanoyl-CoA. (S)-3-Hydroxyoctanoyl-CoA + NAD+ <=> 3-Oxooctanoyl-CoA + NADH + H+ (R04745, EC 1.1.1.35). Catalysed by 3-hydroxyacyl-CoA dehydrogenase / enoyl-CoA hydratase / 3-hydroxybutyryl-CoA epimerase: DSOUD_2782; 3-hydroxyacyl-CoA dehydrogenase: DSOUD_2008.
(20) 3-Oxooctanoyl-CoA <=> Hexanoyl-CoA + Acetyl-CoA. Hexanoyl-CoA + Acetyl-CoA <=> CoA + 3-Oxooctanoyl-CoA (R04747, EC 2.3.1.16). Catalysed by acetyl-CoA acyltransferase: DSOUD_2007, DSOUD_2215.
(21) Hexanoyl-CoA <=> trans-Hex-2-enoyl-CoA. Hexanoyl-CoA + FAD <=> trans-Hex-2-enoyl-CoA + FADH2 (R04751, EC 1.3.8.1). Catalysed by butyryl-CoA dehydrogenase: DSOUD_0311.
(22) trans-Hex-2-enoyl-CoA <=> (S)-Hydroxyhexanoyl-CoA. (S)-Hydroxyhexanoyl-CoA <=> trans-Hex-2-enoyl-CoA + H2O (R04749, EC 4.2.1.17). Catalysed by 3-hydroxyacyl-CoA dehydrogenase / enoyl-CoA hydratase / 3-hydroxybutyryl-CoA epimerase: DSOUD_2782.
(23) (S)-Hydroxyhexanoyl-CoA <=> 3-Oxohexanoyl-CoA. (S)-Hydroxyhexanoyl-CoA + NAD+ <=> 3-Oxohexanoyl-CoA + NADH + H+ (R04748, EC 1.1.1.35). Catalysed by 3-hydroxyacyl-CoA dehydrogenase / enoyl-CoA hydratase / 3-hydroxybutyryl-CoA epimerase: DSOUD_2782; 3-hydroxyacyl-CoA dehydrogenase: DSOUD_2008.
(24) 3-Oxohexanoyl-CoA <=> Butanoyl-CoA + Acetyl-CoA. Acetyl-CoA + Butanoyl-CoA <=> CoA + 3-Oxohexanoyl-CoA (R01177, EC 2.3.1.16, 2.3.1.9). Catalysed by acetyl-CoA C-acetyltransferase: DSOUD_0307, DSOUD_0415, DSOUD_2896; acetyl-CoA acyltransferase: DSOUD_2007, DSOUD_2215.
(25) Butanoyl-CoA <=> Crotonoyl-CoA. Butanoyl-CoA + FAD <=> FADH2 + Crotonoyl-CoA (R01175, EC 1.3.8.1). Catalysed by butyryl-CoA dehydrogenase: DSOUD_0311.
(26) Crotonoyl-CoA <=> (S)-3-Hydroxybutanoyl-CoA. (S)-3-Hydroxybutanoyl-CoA <=> Crotonoyl-CoA + H2O (R03026, EC 4.2.1.150, 4.2.1.17). Catalysed by short-chain-enoyl-CoA hydratase: DSOUD_0309; 3-hydroxyacyl-CoA dehydrogenase / enoyl-CoA hydratase / 3-hydroxybutyryl-CoA epimerase: DSOUD_2782.
(27) (S)-3-Hydroxybutanoyl-CoA <=> Acetoacetyl-CoA. (S)-3-Hydroxybutanoyl-CoA + NAD+ <=> Acetoacetyl-CoA + NADH + H+ (R01975, EC 1.1.1.35). Catalysed by 3-hydroxyacyl-CoA dehydrogenase / enoyl-CoA hydratase / 3-hydroxybutyryl-CoA epimerase: DSOUD_2782; 3-hydroxyacyl-CoA dehydrogenase: DSOUD_2008.
(28) Acetoacetyl-CoA <=> Acetyl-CoA. 2 Acetyl-CoA <=> CoA + Acetoacetyl-CoA (R00238, EC 2.3.1.16, 2.3.1.9). Catalysed by acetyl-CoA C-acetyltransferase: DSOUD_0307, DSOUD_0415, DSOUD_2896; acetyl-CoA acyltransferase: DSOUD_2007, DSOUD_2215.

[Reductive citrate cycle (Arnon-Buchanan cycle) (module M00173, partly present)]
(1) Acetyl-CoA <=> Pyruvate. Reaction R01196 (korA, vorA, korB, vorB, por-1, por-2), as in the alternative to steps 1-3 of module M00307. Alternatively: Reaction R10866 (por-1, por-2), as in the alternative to steps 1-3 of module M00307.
(2) Pyruvate <=> Phosphoenolpyruvate. ATP + Pyruvate + H2O <=> AMP + Phosphoenolpyruvate + Orthophosphate (R00199, EC 2.7.9.2). Catalysed by pyruvate, water dikinase: ppsA (DSOUD_1728). Alternatively: Reaction R00206 (ppdK), as in step 2 of module M00169.
(3) Phosphoenolpyruvate <=> Oxaloacetate. Orthophosphate + Oxaloacetate <=> H2O + Phosphoenolpyruvate + CO2 (R00345, EC 4.1.1.31). Catalysed by phosphoenolpyruvate carboxylase: DSOUD_3509.
  Alternative to steps 2-3: Pyruvate <=> Oxaloacetate. ATP + Pyruvate + HCO3- <=> ADP + Orthophosphate + Oxaloacetate (R00344, EC 6.4.1.1). Catalysed by pyruvate carboxylase: pyc (DSOUD_1251).
(4) Oxaloacetate <=> (S)-Malate. Reaction R00342 (mdh), as in step 10 of module M00009.
(5) (S)-Malate <=> Fumarate. Reaction R01082 (fumB, aspA), as in step 9 of module M00009.
(6) Fumarate <=> Succinate. Reaction R02164 (frdA, frdB, frdC), as in step 8 of module M00009.
(7) Succinate <=> Succinyl-CoA. Reaction R00405 (sucD, sucC), as in step 7 of module M00009.
(8) Succinyl-CoA <=> 2-Oxoglutarate. Reaction R01197 (korA, vorA, korB, vorB, korD, vorD, korC, vorC), as in the alternative to steps 4-5 of module M00009.
(9) 2-Oxoglutarate <=> Isocitrate. Reaction R00267 (icd), as in step 3 of module M00009.
(10) Isocitrate <=> cis-Aconitate. Reaction R01900 (acnB, DSOUD_0751, acnA), as in step 2 of module M00009.
(11) cis-Aconitate <=> Citrate. Reaction R01325 (acnB, DSOUD_0751, acnA), as in step 2 of module M00009.
(12) Citrate <=> (3S)-Citryl-CoA. Reaction R01322. No gene is listed for this step.
(13) (3S)-Citryl-CoA <=> Oxaloacetate + Acetyl-CoA. Reaction R00354. No gene is listed for this step.

[De novo purine biosynthesis, PRPP + glutamine => IMP (module M00048, partly present)]
(1) 5-Phospho-alpha-D-ribose 1-diphosphate + L-Glutamine <=> 5-Phosphoribosylamine. 5-Phosphoribosylamine + Diphosphate + L-Glutamate <=> L-Glutamine + 5-Phospho-alpha-D-ribose 1-diphosphate + H2O (R01072, EC 2.4.2.14). Catalysed by amidophosphoribosyltransferase: purF (DSOUD_1782).
(2) 5-Phosphoribosylamine <=> 5'-Phosphoribosylglycinamide. ATP + 5-Phosphoribosylamine + Glycine <=> ADP + Orthophosphate + 5'-Phosphoribosylglycinamide (R04144, EC 6.3.4.13). Catalysed by phosphoribosylamine---glycine ligase: purD (DSOUD_2962).
(3) 5'-Phosphoribosylglycinamide <=> 5'-Phosphoribosyl-N-formylglycinamide. 10-Formyltetrahydrofolate + 5'-Phosphoribosylglycinamide <=> Tetrahydrofolate + 5'-Phosphoribosyl-N-formylglycinamide (R04325, EC 2.1.2.2). Catalysed by phosphoribosylglycinamide formyltransferase 1: purN (DSOUD_1698).
(4) 5'-Phosphoribosyl-N-formylglycinamide <=> 2-(Formamido)-N1-(5'-phosphoribosyl)acetamidine. ATP + 5'-Phosphoribosyl-N-formylglycinamide + L-Glutamine + H2O <=> ADP + Orthophosphate + 2-(Formamido)-N1-(5'-phosphoribosyl)acetamidine + L-Glutamate (R04463, EC 6.3.5.3). Catalysed by phosphoribosylformylglycinamidine synthase subunit PurQ / glutaminase: purQ (DSOUD_1781); phosphoribosylformylglycinamidine synthase subunit PurSL: purSL (DSOUD_1780).
(5) 2-(Formamido)-N1-(5'-phosphoribosyl)acetamidine <=> Aminoimidazole ribotide. ATP + 2-(Formamido)-N1-(5'-phosphoribosyl)acetamidine <=> ADP + Orthophosphate + Aminoimidazole ribotide (R04208, EC 6.3.3.1). Catalysed by phosphoribosylformylglycinamidine cyclo-ligase: purM (DSOUD_1699).
(6) Aminoimidazole ribotide <=> 5-Carboxyamino-1-(5-phospho-D-ribosyl)imidazole. Reaction R07404. No gene is listed for this step.
(7) 5-Carboxyamino-1-(5-phospho-D-ribosyl)imidazole <=> 1-(5-Phospho-D-ribosyl)-5-amino-4-imidazolecarboxylate (R07405, EC 5.4.99.18). Catalysed by 5-(carboxyamino)imidazole ribonucleotide mutase: purE (DSOUD_2961).
(8) 1-(5-Phospho-D-ribosyl)-5-amino-4-imidazolecarboxylate <=> 1-(5'-Phosphoribosyl)-5-amino-4-(N-succinocarboxamide)-imidazole. ATP + 1-(5-Phospho-D-ribosyl)-5-amino-4-imidazolecarboxylate + L-Aspartate <=> ADP + Orthophosphate + 1-(5'-Phosphoribosyl)-5-amino-4-(N-succinocarboxamide)-imidazole (R04591, EC 6.3.2.6). Catalysed by phosphoribosylaminoimidazole-succinocarboxamide synthase: purC (DSOUD_1102).
(9) 1-(5'-Phosphoribosyl)-5-amino-4-(N-succinocarboxamide)-imidazole <=> 1-(5'-Phosphoribosyl)-5-amino-4-imidazolecarboxamide. 1-(5'-Phosphoribosyl)-5-amino-4-(N-succinocarboxamide)-imidazole <=> Fumarate + 1-(5'-Phosphoribosyl)-5-amino-4-imidazolecarboxamide (R04559, EC 4.3.2.2). Catalysed by adenylosuccinate lyase: DSOUD_2584.
(10) 1-(5'-Phosphoribosyl)-5-amino-4-imidazolecarboxamide <=> 1-(5'-Phosphoribosyl)-5-formamido-4-imidazolecarboxamide. 10-Formyltetrahydrofolate + 1-(5'-Phosphoribosyl)-5-amino-4-imidazolecarboxamide <=> Tetrahydrofolate + 1-(5'-Phosphoribosyl)-5-formamido-4-imidazolecarboxamide (R04560, EC 2.1.2.3). Catalysed by phosphoribosylaminoimidazolecarboxamide formyltransferase / IMP cyclohydrolase: purH (DSOUD_2963).
(11) 1-(5'-Phosphoribosyl)-5-formamido-4-imidazolecarboxamide <=> IMP. IMP + H2O <=> 1-(5'-Phosphoribosyl)-5-formamido-4-imidazolecarboxamide (R01127, EC 3.5.4.10). Catalysed by phosphoribosylaminoimidazolecarboxamide formyltransferase / IMP cyclohydrolase: purH.

[Cobalamin biosynthesis, anaerobic, uroporphyrinogen III => sirohydrochlorin => cobyrinate a,c-diamide (module M00924, partly present)]
(1) Uroporphyrinogen III <=> Precorrin 2. Reaction R03194 (hemD), as in step 6 of module M00846.
(2) Precorrin 2 <=> Sirohydrochlorin. Reaction R03947 (cysG), as in step 7 of module M00846.
(3) Sirohydrochlorin <=> Cobalt-sirohydrochlorin. Reaction R05807. No gene is listed for this step.
(4) Cobalt-sirohydrochlorin <=> Cobalt-factor III. Cobalt-sirohydrochlorin + S-Adenosyl-L-methionine <=> Cobalt-factor III + S-Adenosyl-L-homocysteine (R05808, EC 2.1.1.151). Catalysed by precorrin-2/cobalt-factor-2 C20-methyltransferase: cbiL (DSOUD_0627).
(5) Cobalt-factor III <=> Cobalt-precorrin 4. Reaction R11580. No gene is listed for this step.
(6) Cobalt-precorrin 4 <=> Cobalt-precorrin 5A. Cobalt-precorrin 4 + S-Adenosyl-L-methionine <=> Cobalt-precorrin 5A + S-Adenosyl-L-homocysteine (R05810, EC 2.1.1.271). Catalysed by precorrin-4/cobalt-precorrin-4 C11-methyltransferase: cbiF (DSOUD_0628), DSOUD_2051.
(7) Cobalt-precorrin 5A <=> Cobalt-precorrin 5B. Cobalt-precorrin 5A + H2O <=> Cobalt-precorrin 5B + Acetaldehyde (R07772, EC 3.7.1.12). Catalysed by cobalt-precorrin 5A hydrolase: cbiG (DSOUD_0629).
(8) Cobalt-precorrin 5B <=> Cobalt-precorrin 6. Cobalt-precorrin 5B + S-Adenosyl-L-methionine <=> Cobalt-precorrin 6 + S-Adenosyl-L-homocysteine (R07773, EC 2.1.1.195). Catalysed by cobalt-precorrin-5B (C1)-methyltransferase: cbiD (DSOUD_0625).
(9) Cobalt-precorrin 6 <=> Cobalt-dihydro-precorrin 6. Reaction R05812. No gene is listed for this step.
(10) Cobalt-dihydro-precorrin 6 <=> Cobalt-precorrin 7. Cobalt-dihydro-precorrin 6 + S-Adenosyl-L-methionine <=> Cobalt-precorrin 7 + S-Adenosyl-L-homocysteine + CO2 (R07774, EC 2.1.1.196). Catalysed by precorrin-6B C5,15-methyltransferase / cobalt-precorrin-6B C5,C15-methyltransferase: cbiET (DSOUD_0626).
(11) Cobalt-precorrin 7 <=> Cobalt-precorrin 8. Cobalt-precorrin 7 + S-Adenosyl-L-methionine <=> Cobalt-precorrin 8 + S-Adenosyl-L-homocysteine (R07775, EC 2.1.1.289). Catalysed by precorrin-6B C5,15-methyltransferase / cobalt-precorrin-6B C5,C15-methyltransferase: cbiET.
(12) Cobalt-precorrin 8 <=> Cobyrinate (R05814, EC 5.4.99.60). Catalysed by precorrin-8X/cobalt-precorrin-8 methylmutase: cbiC (DSOUD_0620).
(13) Cobyrinate <=> Cob(II)yrinate a,c diamide. Cobyrinate + 2 L-Glutamine + 2 ATP + 2 H2O <=> Cob(II)yrinate a,c diamide + 2 L-Glutamate + 2 ADP + 2 Orthophosphate (R05815, EC 6.3.5.11). Catalysed by cobyrinic acid a,c-diamide synthase: cbiA (DSOUD_0617).

[Histidine biosynthesis, PRPP => histidine (module M00026, partly present)]
(1) 5-Phospho-alpha-D-ribose 1-diphosphate <=> 1-(5-Phospho-D-ribosyl)-ATP. 1-(5-Phospho-D-ribosyl)-ATP + Diphosphate <=> ATP + 5-Phospho-alpha-D-ribose 1-diphosphate (R01071, EC 2.4.2.17). Catalysed by ATP phosphoribosyltransferase: hisGS (DSOUD_3196); ATP phosphoribosyltransferase regulatory subunit: hisZ (DSOUD_3399).
(2) 1-(5-Phospho-D-ribosyl)-ATP <=> Phosphoribosyl-AMP. 1-(5-Phospho-D-ribosyl)-ATP + H2O <=> Phosphoribosyl-AMP + Diphosphate (R04035, EC 3.6.1.31). Catalysed by phosphoribosyl-AMP cyclohydrolase / phosphoribosyl-ATP pyrophosphohydrolase: DSOUD_3190.
(3) Phosphoribosyl-AMP <=> 5-(5-Phospho-D-ribosylaminoformimino)-1-(5-phosphoribosyl)-imidazole-4-carboxamide. Phosphoribosyl-AMP + H2O <=> 5-(5-Phospho-D-ribosylaminoformimino)-1-(5-phosphoribosyl)-imidazole-4-carboxamide (R04037, EC 3.5.4.19). Catalysed by phosphoribosyl-AMP cyclohydrolase / phosphoribosyl-ATP pyrophosphohydrolase: DSOUD_3190.
(4) 5-(5-Phospho-D-ribosylaminoformimino)-1-(5-phosphoribosyl)-imidazole-4-carboxamide <=> N-(5'-Phospho-D-1'-ribulosylformimino)-5-amino-1-(5''-phospho-D-ribosyl)-4-imidazolecarboxamide (R04640, EC 5.3.1.16). Catalysed by phosphoribosylformimino-5-aminoimidazole carboxamide ribotide isomerase: hisA (DSOUD_3192).
(5) N-(5'-Phospho-D-1'-ribulosylformimino)-5-amino-1-(5''-phospho-D-ribosyl)-4-imidazolecarboxamide <=> D-erythro-1-(Imidazol-4-yl)glycerol 3-phosphate. N-(5'-Phospho-D-1'-ribulosylformimino)-5-amino-1-(5''-phospho-D-ribosyl)-4-imidazolecarboxamide + L-Glutamine <=> D-erythro-1-(Imidazol-4-yl)glycerol 3-phosphate + 1-(5'-Phosphoribosyl)-5-amino-4-imidazolecarboxamide + L-Glutamate (R04558, EC 4.3.2.10). Catalysed by imidazole glycerol-phosphate synthase subunit HisF: hisF (DSOUD_3191); imidazole glycerol-phosphate synthase subunit HisH: hisH (DSOUD_3193).
(6) D-erythro-1-(Imidazol-4-yl)glycerol 3-phosphate <=> 3-(Imidazol-4-yl)-2-oxopropyl phosphate. D-erythro-1-(Imidazol-4-yl)glycerol 3-phosphate <=> 3-(Imidazol-4-yl)-2-oxopropyl phosphate + H2O (R03457, EC 4.2.1.19). Catalysed by imidazoleglycerol-phosphate dehydratase: hisB (DSOUD_3194).
(7) 3-(Imidazol-4-yl)-2-oxopropyl phosphate <=> L-Histidinol phosphate. L-Histidinol phosphate + 2-Oxoglutarate <=> 3-(Imidazol-4-yl)-2-oxopropyl phosphate + L-Glutamate (R03243, EC 2.6.1.9). Catalysed by histidinol-phosphate aminotransferase: hisC (DSOUD_0280).
(8) L-Histidinol phosphate <=> L-Histidinol. Reaction R03013. No gene is listed for this step.
(9) L-Histidinol <=> L-Histidinal. L-Histidinol + NAD+ <=> L-Histidinal + NADH + H+ (R03012, EC 1.1.1.23). Catalysed by histidinol dehydrogenase: hisD (DSOUD_3195).
(10) L-Histidinal <=> L-Histidine. L-Histidinal + H2O + NAD+ <=> L-Histidine + NADH + H+ (R01163, EC 1.1.1.23). Catalysed by histidinol dehydrogenase: hisD.

[KDO2-lipid A biosynthesis, Raetz pathway, LpxL-LpxM type (module M00060, partly present)]
(1) UDP-N-acetyl-alpha-D-glucosamine <=> UDP-3-O-(3-hydroxytetradecanoyl)-N-acetylglucosamine. (3R)-3-Hydroxytetradecanoyl-[acyl-carrier protein] + UDP-N-acetyl-alpha-D-glucosamine <=> Acyl-carrier protein + UDP-3-O-(3-hydroxytetradecanoyl)-N-acetylglucosamine (R04567, EC 2.3.1.129). Catalysed by UDP-N-acetylglucosamine acyltransferase: lpxA (DSOUD_1667).
(2) UDP-3-O-(3-hydroxytetradecanoyl)-N-acetylglucosamine <=> UDP-3-O-(3-hydroxytetradecanoyl)-D-glucosamine. UDP-3-O-(3-hydroxytetradecanoyl)-N-acetylglucosamine + H2O <=> UDP-3-O-(3-hydroxytetradecanoyl)-D-glucosamine + Acetate (R04587, EC 3.5.1.108). Catalysed by UDP-3-O-[3-hydroxymyristoyl] N-acetylglucosamine deacetylase: lpxC (DSOUD_2714).
(3) UDP-3-O-(3-hydroxytetradecanoyl)-D-glucosamine <=> UDP-2,3-bis(3-hydroxytetradecanoyl)glucosamine. UDP-3-O-(3-hydroxytetradecanoyl)-D-glucosamine + (3R)-3-Hydroxytetradecanoyl-[acyl-carrier protein] <=> UDP-2,3-bis(3-hydroxytetradecanoyl)glucosamine + Acyl-carrier protein (R04550, EC 2.3.1.191). Catalysed by UDP-3-O-[3-hydroxymyristoyl] glucosamine N-acyltransferase: lpxD (DSOUD_1665).
(4) UDP-2,3-bis(3-hydroxytetradecanoyl)glucosamine <=> Lipid X. UDP-2,3-bis(3-hydroxytetradecanoyl)glucosamine + H2O <=> UMP + Lipid X (R04549, EC 3.6.1.54). Catalysed by UDP-2,3-diacylglucosamine hydrolase: lpxH (DSOUD_2293).
(5) UDP-2,3-bis(3-hydroxytetradecanoyl)glucosamine + Lipid X <=> Lipid A disaccharide. UDP-2,3-bis(3-hydroxytetradecanoyl)glucosamine + Lipid X <=> UDP + Lipid A disaccharide (R04606, EC 2.4.1.182). Catalysed by lipid-A-disaccharide synthase: lpxB (DSOUD_1668).
(6) Lipid A disaccharide <=> 2,3,2'3'-Tetrakis(3-hydroxytetradecanoyl)-D-glucosaminyl-1,6-beta-D-glucosamine 1,4'-bisphosphate. ATP + Lipid A disaccharide <=> ADP + 2,3,2'3'-Tetrakis(3-hydroxytetradecanoyl)-D-glucosaminyl-1,6-beta-D-glucosamine 1,4'-bisphosphate (R04657, EC 2.7.1.130). Catalysed by tetraacyldisaccharide 4'-kinase: lpxK (DSOUD_1672).
(7) 2,3,2'3'-Tetrakis(3-hydroxytetradecanoyl)-D-glucosaminyl-1,6-beta-D-glucosamine 1,4'-bisphosphate <=> 3-Deoxy-D-manno-octulosonyl-lipid IV(A). 2,3,2'3'-Tetrakis(3-hydroxytetradecanoyl)-D-glucosaminyl-1,6-beta-D-glucosamine 1,4'-bisphosphate + CMP-3-deoxy-D-manno-octulosonate <=> 3-Deoxy-D-manno-octulosonyl-lipid IV(A) + CMP (R04658, EC 2.4.99.12). Catalysed by 3-deoxy-D-manno-octulosonic-acid transferase: kdtA (DSOUD_1671).
(8) 3-Deoxy-D-manno-octulosonyl-lipid IV(A) <=> KDO2-lipid IVA. 3-Deoxy-D-manno-octulosonyl-lipid IV(A) + CMP-3-deoxy-D-manno-octulosonate <=> KDO2-lipid IVA + CMP (R05074, EC 2.4.99.13). Catalysed by 3-deoxy-D-manno-octulosonic-acid transferase: kdtA.
(9) KDO2-lipid IVA <=> Lauroyl-KDO2-lipid IV(A). Dodecanoyl-[acyl-carrier protein] + KDO2-lipid IVA <=> Lauroyl-KDO2-lipid IV(A) + Acyl-carrier protein (R05146, EC 2.3.1.241). Catalysed by Kdo2-lipid IVA lauroyltransferase/acyltransferase: DSOUD_2016.
(10) Lauroyl-KDO2-lipid IV(A) <=> KDO2-lipid A. Reaction R05075. No gene is listed for this step.

[Heme biosynthesis, plants and bacteria, glutamate => heme (module M00121, partly present)]
(1) L-Glutamate <=> L-Glutamyl-tRNA(Glu). tRNA(Glu) + L-Glutamate + ATP <=> L-Glutamyl-tRNA(Glu) + Diphosphate + AMP (R05578, EC 6.1.1.17). Catalysed by glutamyl-tRNA synthetase: gltX (DSOUD_1804).
(2) L-Glutamyl-tRNA(Glu) <=> (S)-4-Amino-5-oxopentanoate. Reaction R04109 (hemA), as in step 1 of module M00846.
(3) (S)-4-Amino-5-oxopentanoate <=> 5-Aminolevulinate. Reaction R02272 (hemL), as in step 2 of module M00846.
(4) 5-Aminolevulinate <=> Porphobilinogen. Reaction R00036 (hemB), as in step 3 of module M00846.
(5) Porphobilinogen <=> Hydroxymethylbilane. Reaction R00084 (hemC), as in step 4 of module M00846.
(6) Hydroxymethylbilane <=> Uroporphyrinogen III. Reaction R03165 (hemD), as in step 5 of module M00846.
(7) Uroporphyrinogen III <=> Coproporphyrinogen III. Uroporphyrinogen III <=> Coproporphyrinogen III + 4 CO2 (R03197, EC 4.1.1.37). Catalysed by uroporphyrinogen decarboxylase: hemE (DSOUD_2663).
(8) Coproporphyrinogen III <=> Protoporphyrinogen IX. Reaction R03220 or R06895. No gene is listed for this step.
